One subsystem of AGORA2 Actinobacillus pleuropneumoniae serovar 2 str S1536, a genome-scale metabolic model of Actinobacillus pleuropneumoniae serovar 2 str S1536, version 2.01: 17 reactions and 31 genes.

1. ATP:D-allose 6-phosphotransferase
   D-Allose + ATP <=> ADP + D-Allose 6-phosphate + proton  (cytosol)
   Genes: nagK [WP_005596465.1]

2. Fructose-2, 6-Bisphosphate 2-Phosphatase, EC 3.1.3.46
   beta-D-fructofuranose 2,6-bisphosphate(4-) + Water => D-Fructose 6-phosphate + hydrogenphosphate  (cytosol)
   Genes: APPSER2_RS08785 or APPSER2_RS03565
   KEGG R02731; MetaNetX MNXR99466

3. ADP:D-fructose-6-phosphate 1-phosphotransferase
   ADP + D-Fructose 6-phosphate <=> AMP + D-Fructose 1,6-bisphosphate + proton  (cytosol)
   Genes: WP_005602436.1 or APPSER2_RS08310

4. mannitol-1-phosphate 5-dehydrogenase, EC 1.1.1.17
   D-Mannitol 1-phosphate + Nicotinamide adenine dinucleotide <=> D-Fructose 6-phosphate + proton + Nicotinamide adenine dinucleotide - reduced  (cytosol)
   Genes: (APPSER2_RS08100 or DRF63_RS08940 [WP_005599024.1]) or (APPSER2_RS08100 or DRF63_RS08940 [WP_005599024.1])
   MetaNetX MNXR83262

5. Mannose-6-Phosphate Isomerase, EC 5.3.1.8
   D-Mannose 6-phosphate <=> D-Fructose 6-phosphate  (cytosol)
   Genes: APPSER2_RS06875 or WP_005602007.1
   KEGG R01819; MetaNetX MNXR101382

6. L-fucose isomerase, EC 5.3.1.25
   L-fucose <=> L-fuculose  (cytosol)
   Genes: APPSER2_RS08370 or WP_005619331.1
   MetaNetX MNXR2192

7. L-fuculokinase, EC 2.7.1.51
   ATP + L-fuculose => ADP + L-Fuculose 1-phosphate + proton  (cytosol)
   Genes: APPSER2_RS08375 or WP_005602466.1
   MetaNetX MNXR2193

8. L-fuculose 1-phosphate aldolase, EC 4.1.2.17
   L-Fuculose 1-phosphate <=> Dihydroxyacetone phosphate + (S)-lactaldehyde  (cytosol)
   Genes: APPSER2_RS08385
   MetaNetX MNXR82812

9. D-Fructose 1-Phosphate D-Glyceraldehyde-3-Phosphate-Lyase, EC 4.1.2.13
   D-Fructose 1-phosphate <=> Dihydroxyacetone phosphate + D-Glyceraldehyde  (cytosol)
   Genes: APPSER2_RS06060
   Rhea 30854; KEGG R02568; MetaNetX MNXR99460

10. Triokinase, EC 2.7.1.28
   ATP + D-Glyceraldehyde => ADP + Glyceraldehyde 3-phosphate + proton  (cytosol)
   Genes: APPSER2_RS00590 or WP_005600162.1
   KEGG R01059; MetaNetX MNXR104940

11. Fucokinase, EC 2.7.1.52
   ATP + L-fucose => ADP + L-Fucose 1-phosphate + proton  (cytosol)
   Genes: WP_005600444.1 or APPSER2_RS01620
   MetaNetX MNXR99595

12. Hexokinase (D-Mannose:ATP), EC 2.7.1.1, 2.7.1.7
   ATP + D-Mannose => ADP + proton + D-Mannose 6-phosphate  (cytosol)
   Rhea 11031; KEGG R01326; MetaNetX MNXR95795

13. Phosphomannomutase, EC 5.4.2.8
   D-Mannose 1-phosphate <=> D-Mannose 6-phosphate  (cytosol)
   Genes: WP_005600716.1 or APPSER2_RS02965 or WP_005600807.1
   Rhea 11143; KEGG R01818; MetaNetX MNXR101729

14. salicylaldehyde:NAD+ oxidoreductase
   Water + Nicotinamide adenine dinucleotide + Salicylaldehyde <=> 2 proton + Nicotinamide adenine dinucleotide - reduced + Salicylic acid, o-Hydroxybenzoic acid  (cytosol)
   Genes: asd [WP_005595584.1] or WP_005619186.1 or APPSER2_RS10320 or APPSER2_RS05930

15. xylose isomerase, EC 5.3.1.5
   D-glucose <=> D-Fructose  (cytosol)
   Genes: (xylA [WP_005599638.1] or APPSER2_RS09610) or (APPSER2_RS05520 or WP_005601615.1)
   MetaNetX MNXR93649

16. Hexokinase (D-Fructose:ATP), EC 2.7.1.1, 2.7.1.4
   ATP + D-Fructose => ADP + D-Fructose 6-phosphate + proton  (cytosol)
   KEGG R00867; MetaNetX MNXR100614

17. Ketohexokinase, EC 2.7.1.3
   ATP + D-Fructose => ADP + D-Fructose 1-phosphate + proton  (cytosol)
   Genes: APPSER2_RS07475
   Rhea 18148; KEGG R00866; MetaNetX MNXR100936

Subsystem: Fructose and mannose metabolism